Pathway: Sulfur cycle - Mesoflavibacter sp. HG96
KEGG pathway mesq01320
Organism: Mesoflavibacter sp. HG96 (Prokaryotes > Bacteria > Bacteroidota > Mesoflavibacter)
Derived from the reference map by orthology, which does not show that the pathway is active here.
Only part of this genome's gene assignments is listed here.
Class: Pathway map

[Assimilatory sulfate reduction, sulfate => H2S (module M00176, complete in this genome)]
1. Sulfate => Adenylyl sulfate. ATP + Sulfate <=> Diphosphate + Adenylyl sulfate (R00529, EC 2.7.7.4). Catalysed by sulfate adenylyltransferase subunit 1: C7H62_1069; sulfate adenylyltransferase subunit 2: C7H62_1070.
2. Adenylyl sulfate => 3'-Phosphoadenylyl sulfate. ATP + Adenylyl sulfate <=> ADP + 3'-Phosphoadenylyl sulfate (R00509, EC 2.7.1.25). Catalysed by adenylylsulfate kinase: C7H62_1071.
3. 3'-Phosphoadenylyl sulfate => Sulfite. Thioredoxin + 3'-Phosphoadenylyl sulfate <=> Thioredoxin disulfide + Sulfite + Adenosine 3',5'-bisphosphate (R02021, EC 1.8.4.8). Catalysed by phosphoadenosine phosphosulfate reductase: C7H62_0592, C7H62_1824.
4. Sulfite => Hydrogen sulfide. Hydrogen sulfide + 3 NADP+ + 3 H2O <=> Sulfite + 3 NADPH + 3 H+ (R00858, EC 1.8.1.2). Catalysed by sulfite reductase (NADPH) flavoprotein alpha-component: C7H62_1232. Alternatively: Hydrogen sulfide + 6 Oxidized ferredoxin + 3 H2O <=> Sulfite + 6 Reduced ferredoxin + 6 H+ (R00859, EC 1.8.7.1). Catalysed by sulfite reductase (ferredoxin): C7H62_0591.

[Modules complete in this genome]
  Assimilatory sulfate reduction, sulfate => H2S (M00176)
